One subsystem of SRR9222241.asm1 (Gibbons-Lab/2021_microbiome_course_data), a genome-scale metabolic model of an organism or community that the file does not name: 17 reactions and 10 genes.
The model file names no subsystems; reactions are grouped by the subsystem or pathway that their identifiers have in BiGG, VMH, KEGG or MetaCyc, so a group may be only a fragment of its pathway.

- H2O + NAD+ + Propanal => 2 H+ + NADH + Propionate (n-C3:0) in the cytosol. Aldehyde dehydrogenase  propanal  NAD, encoded by k79_109_55. MetaNetX MNXR95751.
- Aminoacetaldehyde C2H5NO + H2O + NAD+ => Glycine + 2 H+ + NADH in the cytosol. Aldehyde dehydrogenase  aminoacetaldehyde  NAD, encoded by k79_109_55. MetaNetX MNXR95752.
- H2O + S Methylmalonate semialdehyde + NAD+ => 2 H+ + Methylmalonate + NADH in the cytosol. Aldehyde dehydrogenase  methylmalonate semialdehyde  NAD, encoded by k79_109_55. MetaNetX MNXR95756.
- H2O + Hexanal + NAD+ => 2 H+ + Hexanoate (n-C6:0) + NADH in the cytosol. Aldehyde dehydrogenase  hexanal  NAD (EC 1.2.1.3, 1.2.1.36, 1.2.1.48, 1.2.1.5), encoded by k79_109_55. MetaNetX MNXR95758.
- L-Arabinose + H+ + NADPH <=> L Arabinitol + NADP+ in the cytosol. Arabinose reductase (EC 1.1.1.2, 1.1.1.21), encoded by k79_113_11. MetaNetX MNXR95911.
- Cellobiose + H2O => 2 D-Glucose in the extracellular space. Beta glucosidase  cellobiose (EC 3.2.1.21, 3.2.1.74), encoded by k79_113_8 or k79_47_71. KEGG R00306, R06104; MetaNetX MNXR96241.
- H2O + Alpha Methyl D glucoside => D-Glucose + Methanol in the extracellular space. Beta glucosidase  methyl alpha D glucoside (EC 3.2.1.21), encoded by k79_47_71. MetaNetX MNXR142673.
- H2O + Beta Methylglucoside => D-Glucose + Methanol in the extracellular space. Beta glucosidase (EC 3.2.1.21), encoded by k79_47_71. MetaNetX MNXR96248.
- D Galactarate => 5 Dehydro 4 deoxy D glucarate + H2O in the cytosol. Galactarate dehydratase (EC 4.2.1.42), encoded by k79_94_57. Rhea 16005, 16006; KEGG R05608; MetaNetX MNXR99955.
- 5 Dehydro 4 deoxy D glucarate + H+ => 2 5 Dioxopentanoate + CO2 + H2O in the cytosol. 5 dehydro 4 deoxyglucarate dehydratase, encoded by k79_92_27. MetaNetX MNXR97069.
- 5 Dehydro 4 deoxy D glucarate => 2 Hydroxy 3 oxopropanoate + Pyruvate in the cytosol. 5 dehydro 4 deoxyglucarate aldolase (EC 4.1.2.20), no gene assigned. Rhea 27726, 27727; KEGG R02754; MetaNetX MNXR100219.
- (R)-Glycerate + NAD+ <=> 2 Hydroxy 3 oxopropanoate + H+ + NADH in the cytosol. 2 hydroxy 3 oxopropionate reductase  NAD (EC 1.1.1.60), encoded by k79_92_70. Rhea 18845, 18846; KEGG R01745; MetaNetX MNXR100682.
- D-Glucarate => 5 Dehydro 4 deoxy D glucarate + H2O in the cytosol. Glucarate dehydratase (EC 4.2.1.40), no gene assigned. Rhea 14573, 14574; KEGG R02752; MetaNetX MNXR100220.
- 2-Inosose + ATP => ADP + Dihydroxyacetone phosphate + 2 H+ + Malonate semialdehyde in the cytosol. Inositol catabolic reactions  lumped, encoded by k79_113_147. MetaNetX MNXR100843.
- 2-Methylcitrate <=> Methylisocitrate in the cytosol. Methyl cis aconitase, no gene assigned. MetaNetX MNXR95385.
- Dextrin + 2 H2O => 2 D-Glucose in the cytosol. Maltodextrin glucosidase  dextrin, encoded by k79_7_4. MetaNetX MNXR101624.
- H2O + Salicin 6-phosphate => 2 Hydroxymethyl phenol + D-Glucose 6-phosphate in the cytosol. Salicin 6 phosphate glucohydrolase (EC 3.2.1.86), encoded by k79_113_8 or k79_62_8 or (k79_113_8 and k79_62_8). MetaNetX MNXR95104.

Genes: k79_109_55, k79_113_11, k79_113_8, k79_47_71, k79_92_27, k79_94_57, k79_92_70, k79_113_147, k79_7_4, k79_62_8

Subsystem: Carbohydrates and related molecules